One subsystem of KBase model GCF_001007995.1, a genome-scale metabolic model of Deinococcus soli (ex Cha et al. 2016): 14 reactions and 12 genes.
The model file names no subsystems; reactions are grouped by the subsystem or pathway that their identifiers have in BiGG, VMH, KEGG or MetaCyc, so a group may be only a fragment of its pathway.

reaction | equation | compartment | EC | gene rule | PMID
L-aspartate:oxygen oxidoreductase | O2 + L-Aspartate → H2O2 + H+ + Iminoaspartate | cytosol | 1.4.3.16 | SY84_RS02085 | -
glycerone phosphate:iminosuccinate alkyltransferase (cyclizing) | Glycerone-phosphate + Iminoaspartate → 2 H2O + Phosphate + Quinolinate | cytosol | 2.5.1.72 | SY84_RS02095 | -
Nicotinate-nucleotide:pyrophosphate phosphoribosyltransferase (carboxylating) | H+ + PRPP + Quinolinate → CO2 + PPi + Nicotinate ribonucleotide | cytosol | 2.4.2.19 | SY84_RS02090 | -
Nicotinate D-ribonucleotide phosphohydrolase | H2O + Nicotinate ribonucleotide → Phosphate + Nicotinate D-ribonucleoside | cytosol | 3.1.3.5 | SY84_RS04560 | -
Nicotinate D-ribonucleoside:orthophosphate ribosyltransferase | Phosphate + Nicotinate D-ribonucleoside ⇌ H+ + Niacin + Ribose 1-phosphate | cytosol | 2.4.2.1 | SY84_RS14845 and SY84_RS03915 | -
Nicotinate D-ribonucleotide:diphosphate phosphoribosyltransferase | PPi + Nicotinate ribonucleotide ⇌ PRPP + Niacin | cytosol | 2.4.2.11 | SY84_RS03515 | -
nicotinamide-D-ribonucleotide:diphosphate phospho-alpha-D-ribosyltransferase | PPi + Nicotinamide ribonucleotide ⇌ PRPP + Nicotinamide | cytosol | 2.4.2.12 | SY84_RS11265 | -
N-Ribosylnicotinamide:orthophosphate ribosyltransferase | Phosphate + N-Ribosylnicotinamide ⇌ H+ + Nicotinamide + Ribose 1-phosphate | cytosol | 2.4.2.1 | SY84_RS14845 and SY84_RS03915 | -
ATP:nicotinamide-nucleotide adenylyltransferase | ATP + Nicotinate ribonucleotide → PPi + Deamido-NAD | cytosol | 2.7.7.1, 2.7.7.18 | - | -
deamido-NAD+:ammonia ligase (AMP-forming) | ATP + NH3 + Deamido-NAD → NAD + PPi + AMP + 2 H+ | cytosol | 6.3.1.5, 6.3.5.1 | SY84_RS03525 | -
ATP:NAD+ 2'-phosphotransferase | ATP + NAD → NADP + ADP + H+ | cytosol | 2.7.1.23 | - | -
Nicotinamide ribonucleotide phosphohydrolase | H2O + Nicotinamide ribonucleotide → Phosphate + N-Ribosylnicotinamide | cytosol | 3.1.3.5 | SY84_RS04560 | -
ATP:N-ribosylnicotinamide 5'-phosphotransferase | ATP + N-Ribosylnicotinamide ⇌ ADP + H+ + Nicotinamide ribonucleotide | cytosol | 2.7.1.22 | SY84_RS07120 | -
ATP:nicotinamide-nucleotide adenylyltransferase | ATP + Nicotinamide ribonucleotide ⇌ NAD + PPi | cytosol | 2.7.7.1, 2.7.7.18 | (SY84_RS03510 and SY84_RS10715) or SY84_RS07120 | -

Genes: SY84_RS02095, SY84_RS04560, SY84_RS02090, SY84_RS11265, SY84_RS14845, SY84_RS03915, SY84_RS03510, SY84_RS10715, SY84_RS07120, SY84_RS03515, SY84_RS02085, SY84_RS03525

Subsystem: Nicotinate and nicotinamide metabolism